Drug metabolism - cytochrome P450 in an organism or community that the file does not name
Subsystem of Shewanella_SEED_model (YongNie-PKU/GSMM-models), a genome-scale metabolic model of an organism or community that the file does not name. It holds 3 reactions and 3 genes.
The model file names no subsystems; reactions are grouped by the subsystem or pathway that their identifiers have in BiGG, VMH, KEGG or MetaCyc, so a group may be only a fragment of its pathway.

1. 4-hydroxy-5-phenyltetrahydro-1,3-oxazin-2-one:NAD+ oxidoreductase (rxn11838_c0), EC 1.1.1.1
   NAD + 4-Hydroxy-5-phenyltetrahydro-1,3-oxazin-2-one <=> NADH + H+ + 5-Phenyl-1,3-oxazinane-2,4-dione  (cytosol_0)
   Genes: ABI38759.1 or ABI39833.1 or ABI38926.1

2. alcophosphamide:NAD+ oxidoreductase (rxn11809_c0), EC 1.1.1.1
   NADH + H+ + Aldophosphamide <=> NAD + Alcophosphamide  (cytosol_0)
   Genes: ABI38759.1 or ABI39833.1 or ABI38926.1

3. 2-phenyl-1,3-propanediol monocarbamate:NAD+ oxidoreductase (rxn11834_c0), EC 1.1.1.1
   NAD + 2-Phenyl-1,3-propanediol monocarbamate <=> NADH + H+ + 3-Carbamoyl-2-phenylpropionaldehyde  (cytosol_0)
   Genes: ABI38759.1 or ABI38926.1 or ABI39833.1

Genes: ABI38759.1, ABI39833.1, ABI38926.1